One subsystem of 1232452.0 (lanl/friendlyNets), a genome-scale metabolic model of Clostridiales bacterium VE202-14: 10 reactions and 7 genes.
The model file names no subsystems; reactions are grouped by the subsystem or pathway that their identifiers have in BiGG, VMH, KEGG or MetaCyc, so a group may be only a fragment of its pathway.

- NADP + 5-Methyltetrahydrofolate <-> NADPH + 5-10-Methylenetetrahydrofolate + H+ in the cytosol. 5-methyltetrahydrofolate:NADP+ oxidoreductase (EC 1.5.1.20), encoded by MCX7950465.1.
- NADP + 5-10-Methylenetetrahydrofolate <-> 5-10-Methenyltetrahydrofolate + NADPH in the cytosol. 5,10-methylenetetrahydrofolate:NADP+ oxidoreductase (EC 1.5.1.5), encoded by MCX7950969.1.
- H2O + 5-10-Methenyltetrahydrofolate <-> H+ + 10-Formyltetrahydrofolate in the cytosol. 5,10-Methenyltetrahydrofolate 5-hydrolase(decyclizing) (EC 3.5.4.9), encoded by MCX7950969.1.
- NH3 + 5-10-Methenyltetrahydrofolate -> 5-Formiminotetrahydrofolate + 2 H+ in the cytosol. 5-Formiminotetrahydrofolate ammonia-lyase (cyclizing) (EC 4.3.1.4), encoded by MCX7950652.1.
- N-Formyl-GAR + 2 H+ + Tetrahydrofolate <-> GAR + H2O + 5-10-Methenyltetrahydrofolate in the cytosol. rxn03005 (EC 2.1.2.2), encoded by MCX7951903.1.
- H2O + 5-10-Methenyltetrahydrofolate <-> H+ + 5-Formyltetrahydrofolate in the cytosol. S-Aminomethyldihydrolipoylprotein:(6S)-tetrahydrofolate aminomethyltransferase (ammonia-forming) (EC 2.1.2.10), encoded by MCX7950519.1.
- 5-Formyltetrahydrofolate + ATP -> ADP + Phosphate + 5-10-Methenyltetrahydrofolate in the cytosol. 5-Formyltetrahydrofolate cyclo-ligase (ADP-forming) (EC 6.3.3.2), encoded by MCX7951195.1.
- Folate + NADPH + H+ -> NADP + Dihydrofolate in the cytosol. Dihydrofolate:NADP+ oxidoreductase (EC 1.5.1.3), no gene assigned.
- NADPH + H+ + Dihydrofolate -> NADP + Tetrahydrofolate in the cytosol. 5,6,7,8-Tetrahydrofolate:NADP+ oxidoreductase (EC 1.5.1.3), no gene assigned.
- ATP + Formate + Tetrahydrofolate -> ADP + Phosphate + 10-Formyltetrahydrofolate in the cytosol. Formate:tetrahydrofolate ligase (ADP-forming) (EC 6.3.4.3), encoded by MCX7950970.1.

Genes: MCX7950465.1, MCX7950969.1, MCX7950652.1, MCX7951195.1, MCX7950970.1, MCX7951903.1, MCX7950519.1

Subsystem: One carbon pool by folate